A KEGG organism pathway
Organism: Leisingera sp. M523 (Prokaryotes > Bacteria > Alphaproteobacteria > Leisingera)
Genes are placed on KEGG's reference pathway by orthology. The organism may not use every step.

Reaction sequence 1:
Step 1: Pantothenate => D-4'-Phosphopantothenate. ATP + Pantothenate <=> ADP + D-4'-Phosphopantothenate (R03018, EC 2.7.1.33). Catalysed by type III pantothenate kinase: K3557_11320.
Step 2: D-4'-Phosphopantothenate => (R)-4'-Phosphopantothenoyl-L-cysteine. CTP + D-4'-Phosphopantothenate + L-Cysteine <=> CMP + Diphosphate + (R)-4'-Phosphopantothenoyl-L-cysteine (R04231, EC 6.3.2.5). Catalysed by phosphopantothenoylcysteine decarboxylase / phosphopantothenate---cysteine ligase: coaBC (K3557_00975).
Step 3: (R)-4'-Phosphopantothenoyl-L-cysteine => Pantetheine 4'-phosphate. (R)-4'-Phosphopantothenoyl-L-cysteine <=> Pantetheine 4'-phosphate + CO2 (R03269, EC 4.1.1.36). Catalysed by phosphopantothenoylcysteine decarboxylase / phosphopantothenate---cysteine ligase: coaBC.
Step 4: Pantetheine 4'-phosphate <=> Dephospho-CoA. ATP + Pantetheine 4'-phosphate <=> Diphosphate + Dephospho-CoA (R03035, EC 2.7.7.3). Catalysed by pantetheine-phosphate adenylyltransferase: coaD (K3557_08060).
Step 5: Dephospho-CoA => CoA. ATP + Dephospho-CoA <=> ADP + CoA (R00130, EC 2.7.1.24). Catalysed by dephospho-CoA kinase: coaE (K3557_18755).

Reaction sequence 2:
Step 1: Uracil <=> 5,6-Dihydrouracil. 5,6-Dihydrouracil + NAD+ <=> Uracil + NADH + H+ (R00977, EC 1.3.1.1). Catalysed by dihydropyrimidine dehydrogenase (NAD+) subunit PreT: K3557_09575; dihydropyrimidine dehydrogenase (NAD+) subunit PreA: preA (K3557_09570).
Step 2: 5,6-Dihydrouracil => 3-Ureidopropionate. 5,6-Dihydrouracil + H2O <=> 3-Ureidopropionate (R02269, EC 3.5.2.2). Catalysed by dihydropyrimidinase: hydA (K3557_09555).
Step 3: 3-Ureidopropionate => beta-Alanine. 3-Ureidopropionate + H2O <=> beta-Alanine + CO2 + Ammonia (R00905, EC 3.5.1.6). Catalysed by beta-ureidopropionase / N-carbamoyl-L-amino-acid hydrolase: K3557_09560, K3557_13245, K3557_17700.
Step 4: New starting compound: Thymine => (R)-5,6-Dihydrothymine. (R)-5,6-Dihydrothymine + NAD+ <=> Thymine + NADH + H+ (R11026, EC 1.3.1.1). Catalysed by dihydropyrimidine dehydrogenase (NAD+) subunit PreT: K3557_09575; dihydropyrimidine dehydrogenase (NAD+) subunit PreA: preA.
Step 5: (R)-5,6-Dihydrothymine => (R)-3-Ureidoisobutyrate. (R)-5,6-Dihydrothymine + H2O <=> (R)-3-Ureidoisobutyrate (R03055, EC 3.5.2.2). Catalysed by dihydropyrimidinase: hydA.
Step 6: (R)-3-Ureidoisobutyrate => (R)-3-Amino-2-methylpropanoate. (R)-3-Ureidoisobutyrate + H2O <=> (R)-3-Amino-2-methylpropanoate + CO2 + Ammonia (R04666, EC 3.5.1.6). Catalysed by beta-ureidopropionase / N-carbamoyl-L-amino-acid hydrolase: K3557_09560, K3557_13245, K3557_17700.

Reaction sequence 3 (genes listed for only part of it):
Step 1: L-Valine <=> 3-Methyl-2-oxobutanoic acid. L-Valine + 2-Oxoglutarate <=> 3-Methyl-2-oxobutanoic acid + L-Glutamate (R01214, EC 2.6.1.42). Catalysed by branched-chain amino acid aminotransferase: K3557_14055, K3557_18375, K3557_18860.
Step 2: 3-Methyl-2-oxobutanoic acid => 2-Dehydropantoate. 5,10-Methylenetetrahydrofolate + 3-Methyl-2-oxobutanoic acid + H2O <=> Tetrahydrofolate + 2-Dehydropantoate (R01226, EC 2.1.2.11). Catalysed by 3-methyl-2-oxobutanoate hydroxymethyltransferase: K3557_00125, panB (K3557_19905).
Step 3: 2-Dehydropantoate <=> (R)-Pantoate. Reaction R02472. No gene is listed for this step.
Step 4: New starting compound: L-Aspartate => beta-Alanine. Reaction R00489. No gene is listed for this step.
Step 5: (R)-Pantoate + beta-Alanine => Pantothenate. ATP + (R)-Pantoate + beta-Alanine <=> AMP + Diphosphate + Pantothenate (R02473, EC 6.3.2.1). Catalysed by pantoate--beta-alanine ligase: panC (K3557_19910).

Further reactions:
  3-Aminopropanal => beta-Alanine. 3-Aminopropanal + NAD+ + H2O <=> beta-Alanine + NADH + H+ (R00904, EC 1.2.1.3). Catalysed by aldehyde dehydrogenase (NAD+): K3557_17745, K3557_17800, K3557_19870.
  Pantetheine 4'-phosphate <=> Dephospho-CoA. Dephospho-CoA + H2O <=> Pantetheine 4'-phosphate + AMP (R03036, EC 3.6.1.9). Catalysed by nucleoside triphosphate diphosphatase: mazG (K3557_06390).
  CoA + Apo-[acyl-carrier protein] => Acyl-carrier protein + Adenosine 3',5'-bisphosphate. CoA + Apo-[acyl-carrier protein] <=> Adenosine 3',5'-bisphosphate + Acyl-carrier protein (R01625, EC 2.7.8.7). Catalysed by holo-[acyl-carrier protein] synthase: acpS (K3557_17025).
  Pyruvate => (S)-2-Acetolactate. (S)-2-Acetolactate + CO2 <=> 2 Pyruvate (R00226, EC 2.2.1.6). Catalysed by acetolactate synthase I/II/III large subunit: K3557_02245, K3557_09840, K3557_10740; acetolactate synthase I/III small subunit: ilvN (K3557_10745).
  (S)-2-Acetolactate => (R)-2,3-Dihydroxy-3-methylbutanoate. (R)-2,3-Dihydroxy-3-methylbutanoate + NADP+ <=> (S)-2-Acetolactate + NADPH + H+ (R04439, EC 1.1.1.86). Catalysed by ketol-acid reductoisomerase: ilvC (K3557_03525).
  (R)-2,3-Dihydroxy-3-methylbutanoate => 3-Methyl-2-oxobutanoic acid. (R)-2,3-Dihydroxy-3-methylbutanoate <=> 3-Methyl-2-oxobutanoic acid + H2O (R04441, EC 4.2.1.9). Catalysed by dihydroxy-acid dehydratase: ilvD (K3557_16075).
  Pantetheine => Pantetheine 4'-phosphate. ATP + Pantetheine <=> ADP + Pantetheine 4'-phosphate (R02971, EC 2.7.1.33). Catalysed by type III pantothenate kinase: K3557_11320.
  N-((R)-Pantothenoyl)-L-cysteine => (R)-4'-Phosphopantothenoyl-L-cysteine. ATP + N-((R)-Pantothenoyl)-L-cysteine <=> ADP + (R)-4'-Phosphopantothenoyl-L-cysteine (R04391, EC 2.7.1.33). Catalysed by type III pantothenate kinase: K3557_11320.

The pathway described above: Pantothenate and CoA biosynthesis - Leisingera sp. M523
KEGG pathway leim00770
Class: Metabolism > Metabolism of cofactors and vitamins

Modules complete in this genome:
  Valine/isoleucine biosynthesis, pyruvate => valine / 2-oxobutanoate => isoleucine (M00019)
  Pyrimidine degradation, uracil => beta-alanine, thymine => 3-aminoisobutanoate (M00046)
  Coenzyme A biosynthesis, pantothenate => CoA (M00120)
